One carbon pool by folate in Flavonifractor plautii
Subsystem of KBase model GCF_001688625.1, a genome-scale metabolic model of Flavonifractor plautii. It holds 9 reactions and 7 genes.
The model file names no subsystems; reactions are grouped by the subsystem or pathway that their identifiers have in BiGG, VMH, KEGG or MetaCyc, so a group may be only a fragment of its pathway.

- NADP + 5-Methyltetrahydrofolate <=> NADPH + H+ + 5-10-Methylenetetrahydrofolate in the cytosol. 5-methyltetrahydrofolate:NADP+ oxidoreductase (EC 1.5.1.20), encoded by A4U99_RS10400. KEGG R01224.
- NADP + 5-10-Methylenetetrahydrofolate <=> NADPH + 5-10-Methenyltetrahydrofolate in the cytosol. 5,10-methylenetetrahydrofolate:NADP+ oxidoreductase (EC 1.5.1.5), encoded by A4U99_RS09855. KEGG R01220.
- H2O + 5-10-Methenyltetrahydrofolate <=> H+ + 10-Formyltetrahydrofolate in the cytosol. 5,10-Methenyltetrahydrofolate 5-hydrolase(decyclizing) (EC 3.5.4.9), encoded by A4U99_RS09845 or A4U99_RS09855. KEGG R01655.
- ATP + Formate + Tetrahydrofolate <=> ADP + Phosphate + 10-Formyltetrahydrofolate in the cytosol. Formate:tetrahydrofolate ligase (ADP-forming) (EC 6.3.4.3), encoded by A4U99_RS09845. KEGG R00943.
- NH3 + 5-10-Methenyltetrahydrofolate => 2 H+ + 5-Formiminotetrahydrofolate in the cytosol. 5-Formiminotetrahydrofolate ammonia-lyase (cyclizing) (EC 4.3.1.4), encoded by A4U99_RS09850. KEGG R02302.
- NAD + 5-Methyltetrahydrofolate <=> NADH + H+ + 5-10-Methylenetetrahydrofolate in the cytosol. 5-methyltetrahydrofolate:NAD+ oxidoreductase (EC 1.5.1.20), encoded by A4U99_RS10400. KEGG R07168.
- ATP + 5-Formyltetrahydrofolate => ADP + Phosphate + 5-10-Methenyltetrahydrofolate in the cytosol. 5-Formyltetrahydrofolate cyclo-ligase (ADP-forming) (EC 6.3.3.2), encoded by A4U99_RS05675. KEGG R02301.
- NADP + Tetrahydrofolate <=> NADPH + H+ + Dihydrofolate in the cytosol. 5,6,7,8-Tetrahydrofolate:NADP+ oxidoreductase (EC 1.5.1.3), encoded by A4U99_RS02150 and A4U99_RS12255. KEGG R00939.
- NADP + Dihydrofolate <=> NADPH + H+ + Folate in the cytosol. Dihydrofolate:NADP+ oxidoreductase (EC 1.5.1.3), encoded by A4U99_RS02150 and A4U99_RS12255. KEGG R02236.